# Carbon fixation in photosynthetic organisms - Kitasatospora sp. NA04385
KEGG pathway kis00710
Organism: Kitasatospora sp. NA04385 (Prokaryotes > Bacteria > Actinomycetota > Kitasatospora)
Derived from the reference map by orthology, which does not show that the pathway is active here.
Only part of this genome's gene assignments is listed here.
Class: Metabolism > Energy metabolism

## Reactions
- D-Fructose 1,6-bisphosphate => D-Fructose 6-phosphate. D-Fructose 1,6-bisphosphate + H2O <=> D-Fructose 6-phosphate + Orthophosphate (R00762, EC 3.1.3.11). Catalysed by fructose-1,6-bisphosphatase II: glpX (HUT16_21910).
- D-Fructose 6-phosphate + D-Glyceraldehyde 3-phosphate <=> D-Erythrose 4-phosphate + D-Xylulose 5-phosphate (R01067, EC 2.2.1.1). Catalysed by transketolase: HUT16_25860, HUT16_36700.
- D-Erythrose 4-phosphate + D-Fructose 6-phosphate => Sedoheptulose 7-phosphate + D-Glyceraldehyde 3-phosphate. Sedoheptulose 7-phosphate + D-Glyceraldehyde 3-phosphate <=> D-Erythrose 4-phosphate + D-Fructose 6-phosphate (R08575, EC 2.2.1.2). Catalysed by transaldolase: tal (HUT16_25855).
- Sedoheptulose 7-phosphate + D-Glyceraldehyde 3-phosphate <=> D-Ribose 5-phosphate + D-Xylulose 5-phosphate (R01641, EC 2.2.1.1). Catalysed by transketolase: HUT16_25860, HUT16_36700.
- D-Xylulose 5-phosphate => D-Ribulose 5-phosphate. D-Ribulose 5-phosphate <=> D-Xylulose 5-phosphate (R01529, EC 5.1.3.1). Catalysed by ribulose-phosphate 3-epimerase: rpe (HUT16_05505).
- Phosphoenolpyruvate => Oxaloacetate. Orthophosphate + Oxaloacetate <=> H2O + Phosphoenolpyruvate + CO2 (R00345, EC 4.1.1.31). Catalysed by phosphoenolpyruvate carboxylase: ppc (HUT16_21425).
